AGORA2 Streptococcus pneumoniae GA47760: Ubiquinone and other terpenoid-quinone biosynthesis
Organism: Streptococcus pneumoniae GA47760
18 reactions.

1. Chorismate pyruvate lyase (CHRPL), EC 4.1.3.40
   chorismate → 4-hydroxybenzoate + Pyruvate  (cytosol)
   MetaNetX MNXR1161

2. Hydroxybenzoate octaprenyltransferase (HBZOPT), EC 2.5.1.39
   4-hydroxybenzoate + all-trans-Octaprenyl diphosphate → 3-Octaprenyl-4-hydroxybenzoate + Diphosphate  (cytosol)
   MetaNetX MNXR55621

3. Octaprenyl-hydroxybenzoate decarboxylase (OPHBDC), EC 4.1.1.-
   3-Octaprenyl-4-hydroxybenzoate + H+ → 2-Octaprenylphenol + CO2  (cytosol)
   MetaNetX MNXR3978

4. 2-Octaprenylphenol hydroxylase (anaerobic) (OPHHX3)
   2-Octaprenylphenol + 2 ATP + 3 H2O + NAD+ → 2-Octaprenyl-6-hydroxyphenol + 2 ADP + 3 H+ + NADH + 2 phosphate  (cytosol)
   MetaNetX MNXR3981

5. 2-octaprenyl-6-hydroxyphenol methylase (OHPHM), EC 2.1.1.222, 2.1.1.64
   2-Octaprenyl-6-hydroxyphenol + S-Adenosyl-L-methionine → 2-Octaprenyl-6-methoxyphenol + S-Adenosyl-L-homocysteine + H+  (cytosol)
   MetaNetX MNXR3953

6. 2-octaprenyl-6-methoxyphenol hydroxylase (anaerobic) (OMPHHX3), EC 1.14.13.-
   2-Octaprenyl-6-methoxyphenol + 2 ATP + 3 H2O + NAD+ → 2-Octaprenyl-6-methoxy-1,4-benzoquinol + 2 ADP + 3 H+ + NADH + 2 phosphate  (cytosol)

7. 2-Octaprenyl-6-methoxy-benzoquinol methylase (OMBZLM), EC 2.1.1.201
   2-Octaprenyl-6-methoxy-1,4-benzoquinol + S-Adenosyl-L-methionine → 2-Octaprenyl-3-methyl-6-methoxy- 1,4-benzoquinol + S-Adenosyl-L-homocysteine + H+  (cytosol)
   MetaNetX MNXR69584

8. 2-Octaprenyl-3-methyl-6-methoxy-1,4-benzoquinol hydroxylase (anaerobic) (OMMBLHX3), EC 1.14.13.-
   2-Octaprenyl-3-methyl-6-methoxy- 1,4-benzoquinol + 2 ATP + 3 H2O + NAD+ → 2-Octaprenyl-3-methyl-5-hydroxy-6-methoxy-1,4-benzoquinol + 2 ADP + 3 H+ + NADH + 2 phosphate  (cytosol)
   MetaNetX MNXR69587

9. 3-Dimethylubiquinonol 3-methyltransferase (DMQMT), EC 2.1.1.64
   2-Octaprenyl-3-methyl-5-hydroxy-6-methoxy-1,4-benzoquinol + S-Adenosyl-L-methionine → S-Adenosyl-L-homocysteine + H+ + Ubiquinol-8  (cytosol)
   MetaNetX MNXR1632

10. S-adenosylmethione:2-demthylmenaquinone methyltransferase (menaquinone 7), reversed (AMMQT7rev), EC 2.1.1.163
   S-Adenosyl-L-homocysteine + H+ + Menaquinone 7 → 2-Demethylmenaquinone 7 + S-Adenosyl-L-methionine  (cytosol)
   MetaNetX MNXR81103

11. 1,4-dihydroxy-2-naphthoate polyprenyltransferase (DHNAOT7), EC 2.5.1.74
   2-Demethylmenaquinone 7 + CO2 + NADH + Diphosphate → 1,4-Dihydroxy-2-naphthoate + all-trans-Heptaprenyl diphosphate + NAD+  (cytosol)
   MetaNetX MNXR79883

12. 1,4-dihydroxy-2-naphthoate octaprenyltransferase (DHNAOT4), EC 2.5.1.74
   1,4-Dihydroxy-2-naphthoate + H+ + all-trans-Octaprenyl diphosphate → 2-Demethylmenaquinol 8 + CO2 + Diphosphate  (cytosol)
   MetaNetX MNXR55224

13. S-adenosylmethione:2-demthylmenaquinone methyltransferase (menaquinone 8) (AMMQT8)
   2-Demethylmenaquinone 8 + S-Adenosyl-L-methionine → S-Adenosyl-L-homocysteine + H+ + Menaquinone 8  (cytosol)

14. 2 succinyl 6 hydroxy 2 4 cyclohexadiene 1 carboxylate synthase (2S6HCC), EC 4.2.99.20, 2.2.1.9
   2-Oxoglutarate + H+ + Isochorismate ⇌ 2-Succinyl-6-hydroxy-2,4-cyclohexadiene-1-carboxylate + CO2 + Pyruvate  (cytosol)
   MetaNetX MNXR27537

15. O-succinylbenzoate-CoA synthase (SUCBZS), EC 4.2.1.-
   2-Succinyl-6-hydroxy-2,4-cyclohexadiene-1-carboxylate → H2O + o-Succinylbenzoate  (cytosol)
   MetaNetX MNXR4945

16. o-succinylbenzoate-CoA ligase (SUCBZL), EC 6.2.1.26
   ATP + CoA + o-Succinylbenzoate → AMP + Diphosphate + O-Succinylbenzoyl-CoA  (cytosol)
   MetaNetX MNXR4944

17. naphthoate synthase (NPHS), EC 4.1.3.36
   O-Succinylbenzoyl-CoA → CoA + 1,4-Dihydroxy-2-naphthoate  (cytosol)
   MetaNetX MNXR3857

18. isochorismate synthase (ICHORS), EC 5.4.99.6
   chorismate ⇌ Isochorismate  (cytosol)
   MetaNetX MNXR3070